B_uniformis_HM_715 (behzadk/ParaGEM): Tyrosine metabolism
Organism: an organism or community that the file does not name
3 reactions and 1 gene.
The model file names no subsystems; reactions are grouped by the subsystem or pathway that their identifiers have in BiGG, VMH, KEGG or MetaCyc, so a group may be only a fragment of its pathway.

1. 4 carboxy 2 hydroxymuconate 6 semialdehyde dehydrogenase, EC 1.2.1.60
   H2O + NAD+ + 2-Hydroxy-5-carboxymethylmuconate-Semialdehyde → 2 H+ + NADH + 5-Carboxymethyl-2-hydroxymuconate  (cytosol)

2. 5 carboxymethyl 2 hydroxymuconate delta isomerase, EC 5.3.3.10
   5-Carboxymethyl-2-hydroxymuconate → 5-Carboxy-2-oxohept-3-enedioate  (cytosol)

3. 2-hydroxyhepta-2,4-diene-1,7-dioate isomerase
   2-Hydroxyhepta-2-4-dienedioate ⇌ 2-Oxohept-3-ene-1,7-dioate  (cytosol)
   Genes: EIY79215_1